B_producta (DriesClose/Validation-PaRMMoSaHN): guanosine nucleotides degradation I
Organism: an organism or community that the file does not name
30 reactions and 12 genes.

1. Adenosine 5'-monophosphate phosphohydrolase (rxn00132_c0), EC 3.1.3.5
   H2O + AMP → Phosphate + Adenosine  (cytosol)
   Genes: OCPOBL_11920

2. Adenosine ribohydrolase (rxn00927_c0), EC 3.2.2.1
   H2O + Adenosine → Adenine + D-Ribose  (cytosol)
   Genes: OCPOBL_10760 or OCPOBL_10770

3. Xanthosine ribohydrolase (rxn01545_c0), EC 3.2.2.1
   H2O + Xanthosine ⇌ D-Ribose + XAN  (cytosol)
   Genes: OCPOBL_10760 or OCPOBL_10770

4. N-D-ribosylpurine ribohydrolase (rxn01683_c0), EC 3.2.2.1
   H2O + Nebularine ⇌ D-Ribose + Purine  (cytosol)
   Genes: OCPOBL_10760 or OCPOBL_10770

5. N-D-ribosylpurine ribohydrolase (rxn15319_c0), EC 3.2.2.1
   H2O + Nebularine ⇌ Purine + beta-D-Ribofuranose  (cytosol)
   Genes: OCPOBL_10760 or OCPOBL_10770

6. Adenosine ribohydrolase (rxn15162_c0), EC 3.2.2.1
   H2O + Adenosine ⇌ Adenine + beta-D-Ribofuranose  (cytosol)
   Genes: OCPOBL_10760 or OCPOBL_10770

7. Guanosine ribohydrolase (rxn15229_c0), EC 3.2.2.1
   H2O + Guanosine ⇌ Guanine + beta-D-Ribofuranose  (cytosol)
   Genes: OCPOBL_10760 or OCPOBL_10770

8. Inosine ribohydrolase (rxn15248_c0), EC 3.2.2.1
   H2O + Inosine ⇌ HYXN + beta-D-Ribofuranose  (cytosol)
   Genes: OCPOBL_10760 or OCPOBL_10770

9. hypoxanthine:NAD+ oxidoreductase (rxn01297_c0), EC 1.17.1.4, 1.1.1.204
   H2O + NAD + HYXN ⇌ H+ + NADH + XAN  (cytosol)
   Genes: (OCPOBL_03410 or OCPOBL_11555 or OCPOBL_11565 or OCPOBL_16630 or OCPOBL_23970 or OCPOBL_26875 or OCPOBL_26880 or OCPOBL_28685) and OCPOBL_03415

10. xanthine:NAD+ oxidoreductase (rxn01522_c0), EC 1.17.1.4, 1.1.1.204
   H2O + NAD + XAN ⇌ H+ + NADH + Urate  (cytosol)
   Genes: (OCPOBL_03410 or OCPOBL_11555 or OCPOBL_16630 or OCPOBL_23970 or OCPOBL_26875 or OCPOBL_28685) and OCPOBL_03415

11. Xanthosine ribohydrolase (rxn15307_c0), EC 3.2.2.1
   H2O + Xanthosine ⇌ XAN + beta-D-Ribofuranose  (cytosol)
   Genes: OCPOBL_10760 or OCPOBL_10770

12. Cytidine-5'-monophosphate phosphohydrolase (rxn00363_c0), EC 3.1.3.5
   H2O + CMP → Phosphate + Cytidine  (cytosol)
   Genes: OCPOBL_11920

13. Uridine 5'-monophosphate phosphohydrolase (rxn00708_c0), EC 3.1.3.5
   H2O + UMP → Phosphate + Uridine  (cytosol)
   Genes: OCPOBL_11920

14. Inosine 5'-monophosphate phosphohydrolase (rxn00831_c0), EC 3.1.3.5
   H2O + IMP → Phosphate + Inosine  (cytosol)
   Genes: OCPOBL_11920

15. Inosine ribohydrolase (rxn01299_c0), EC 3.2.2.1
   H2O + Inosine → D-Ribose + HYXN  (cytosol)
   Genes: OCPOBL_10760 or OCPOBL_10770

16. Guanosine 5'-monophosphate phosphohydrolase (rxn00913_c0), EC 3.1.3.5
   H2O + GMP → Phosphate + Guanosine  (cytosol)
   Genes: OCPOBL_11920

17. Guanosine ribohydrolase (rxn01226_c0), EC 3.2.2.1
   H2O + Guanosine → D-Ribose + Guanine  (cytosol)
   Genes: OCPOBL_10760 or OCPOBL_10770

18. Guanosine aminohydrolase (rxn01547_c0), EC 3.5.4.15
   H2O + H+ + Guanosine → NH3 + Xanthosine  (cytosol)

19. Thymidylate 5'-phosphohydrolase (rxn01145_c0), EC 3.1.3.5
   H2O + dTMP → Phosphate + Thymidine  (cytosol)
   Genes: OCPOBL_11920

20. 2'-Deoxycytidine 5'-monophosphate phosphohydrolase (rxn01218_c0), EC 3.1.3.5
   H2O + dCMP → Phosphate + Deoxycytidine  (cytosol)
   Genes: OCPOBL_11920

21. 2'-Deoxyguanosine 5'-monophosphate phosphohydrolase (rxn01445_c0), EC 3.1.3.5
   H2O + dGMP → Phosphate + Deoxyguanosine  (cytosol)
   Genes: OCPOBL_11920

22. 2'-Deoxyadenosine 5'-monophosphate phosphohydrolase (rxn01507_c0), EC 3.1.3.5
   H2O + dAMP → Phosphate + Deoxyadenosine  (cytosol)
   Genes: OCPOBL_11920

23. 2'-Deoxyuridine 5'-monophosphate phosphohydrolase (rxn01521_c0), EC 3.1.3.5
   H2O + dUMP → Phosphate + Deoxyuridine  (cytosol)
   Genes: OCPOBL_11920

24. Nicotinamide ribonucleotide phosphohydrolase (rxn01670_c0), EC 3.1.3.5
   H2O + Nicotinamide ribonucleotide → Phosphate + N-Ribosylnicotinamide  (cytosol)
   Genes: OCPOBL_11920

25. N-Ribosylnicotinamide ribohydrolase (rxn00942_c0), EC 3.2.2.1
   H2O + N-Ribosylnicotinamide → H+ + D-Ribose + Nicotinamide  (cytosol)
   Genes: OCPOBL_10760 or OCPOBL_10770

26. N-ribosylnicotinamide ribohydrolase (rxn15165_c0), EC 3.2.2.1
   H2O + N-Ribosylnicotinamide → H+ + Nicotinamide + beta-D-Ribofuranose  (cytosol)
   Genes: OCPOBL_10760 or OCPOBL_10770

27. Xanthosine 5'-phosphate phosphohydrolase (rxn01961_c0), EC 3.1.3.5
   H2O + XMP → Phosphate + Xanthosine  (cytosol)
   Genes: OCPOBL_11920

28. Nicotinate D-ribonucleotide phosphohydrolase (rxn02400_c0), EC 3.1.3.5
   H2O + Nicotinate ribonucleotide → Phosphate + Nicotinate D-ribonucleoside  (cytosol)
   Genes: OCPOBL_11920

29. 5'-ribonucleotide phosphohydrolase (rxn05050_c0), EC 3.1.3.5
   H2O + 5'-Ribonucleotide → Phosphate + H+ + Ribonucleoside  (cytosol)
   Genes: OCPOBL_11920

30. 5'-nucleotidase (dIMP) (rxn09010_c0), EC 3.1.3.5
   H2O + dIMP → Phosphate + Deoxyinosine  (cytosol)
   Genes: OCPOBL_11920